Valine, leucine and isoleucine degradation in Lacticaseibacillus paracasei
Subsystem of Lactobacillus paracasei strain RI-194 (Tjmoutinho/Lactobacillus), a genome-scale metabolic model of Lacticaseibacillus paracasei. It holds 13 reactions and 5 genes.
The model file names no subsystems; reactions are grouped by the subsystem or pathway that their identifiers have in BiGG, VMH, KEGG or MetaCyc, so a group may be only a fragment of its pathway.

1. 2-methylpropanoyl-CoA:enzyme N6-(dihydrolipoyl)lysine S-(2-methylpropanoyl)transferase (rxn01925_c), EC 2.3.1.168
   Dihydrolipoamide + Isobutyryl-CoA ⇌ CoA + S-(2-Methylpropionyl)-dihydrolipoamide  (cytosol)
   Genes: 1597__SBML_DOTkSBML_DOT__peg_._2532

2. rxn07431 (rxn07431_c), EC 1.2.4.4
   Lipoamide + 2-Methyl-1-hydroxypropyl-TPP ⇌ TPP + S-(2-Methylpropionyl)-dihydrolipoamide  (cytosol)
   Genes: 1597__SBML_DOTkSBML_DOT__peg_._2533 and 1597__SBML_DOTkSBML_DOT__peg_._2534

3. rxn07434 (rxn07434_c), EC 1.2.4.4
   TPP + H+ + 3MOP → CO2 + 2-Methyl-1-hydroxybutyl-TPP  (cytosol)
   Genes: 1597__SBML_DOTkSBML_DOT__peg_._2533 and 1597__SBML_DOTkSBML_DOT__peg_._2534

4. rxn07435 (rxn07435_c), EC 1.2.4.4
   Lipoamide + 2-Methyl-1-hydroxybutyl-TPP ⇌ TPP + S-(2-Methylbutanoyl)-dihydrolipoamide-E  (cytosol)
   Genes: 1597__SBML_DOTkSBML_DOT__peg_._2533 and 1597__SBML_DOTkSBML_DOT__peg_._2534

5. rxn07433 (rxn07433_c), EC 1.2.4.4
   Lipoamide + 3-Methyl-1-hydroxybutyl-TPP ⇌ TPP + S-(3-Methylbutanoyl)-dihydrolipoamide-E  (cytosol)
   Genes: 1597__SBML_DOTkSBML_DOT__peg_._2533 and 1597__SBML_DOTkSBML_DOT__peg_._2534

6. rxn07430 (rxn07430_c), EC 1.2.4.4
   TPP + H+ + 3-Methyl-2-oxobutanoate → CO2 + 2-Methyl-1-hydroxypropyl-TPP  (cytosol)
   Genes: 1597__SBML_DOTkSBML_DOT__peg_._2533 and 1597__SBML_DOTkSBML_DOT__peg_._2534

7. rxn07432 (rxn07432_c), EC 1.2.4.4
   TPP + H+ + 4MOP → CO2 + 3-Methyl-1-hydroxybutyl-TPP  (cytosol)
   Genes: 1597__SBML_DOTkSBML_DOT__peg_._2533 and 1597__SBML_DOTkSBML_DOT__peg_._2534

8. 3-methylbutanoyl-CoA:enzyme N6-(dihydrolipoyl)lysine S-(3-methylbutanoyl)transferase (rxn06586_c), EC 2.3.1.168
   Dihydrolipoamide + Isovaleryl-CoA ⇌ CoA + S-(3-Methylbutanoyl)-dihydrolipoamide-E  (cytosol)
   Genes: 1597__SBML_DOTkSBML_DOT__peg_._2532

9. (S)-2-methylbutanoyl-CoA:enzyme N6-(dihydrolipoyl)lysine S-(2-methylbutanoyl)transferase (rxn06335_c), EC 2.3.1.168
   Dihydrolipoamide + 2-Methylbutyryl-CoA ⇌ CoA + S-(2-Methylbutanoyl)-dihydrolipoamide-E  (cytosol)
   Genes: 1597__SBML_DOTkSBML_DOT__peg_._2532

10. L-Isoleucine:2-oxoglutarate aminotransferase (rxn01575_c), EC 2.6.1.42
   2-Oxoglutarate + L-Isoleucine ⇌ L-Glutamate + 3MOP  (cytosol)
   Genes: 1597__SBML_DOTkSBML_DOT__peg_._1355

11. L-Valine:2-oxoglutarate aminotransferase (rxn00903_c), EC 2.6.1.42, 2.6.1.6
   2-Oxoglutarate + L-Valine ⇌ L-Glutamate + 3-Methyl-2-oxobutanoate  (cytosol)
   Genes: 1597__SBML_DOTkSBML_DOT__peg_._1355

12. L-Leucine:2-oxoglutarate aminotransferase (rxn00806_c), EC 2.6.1.42, 2.6.1.6, 2.6.1.67
   2-Oxoglutarate + L-Leucine ⇌ L-Glutamate + 4MOP  (cytosol)
   Genes: 1597__SBML_DOTkSBML_DOT__peg_._1355

13. acetyl-CoA:propanoyl-CoA 2-C-acetyltransferase (rxn00676_c), EC 2.3.1.16, 2.3.1.9
   Acetyl-CoA + Propionyl-CoA ⇌ CoA + 2-Methylacetoacetyl-CoA  (cytosol)
   Genes: 1597__SBML_DOTkSBML_DOT__peg_._177